One subsystem of Lactobacillus rhamnosus DSM 14870 (Tjmoutinho/Lactobacillus), a genome-scale metabolic model of Lacticaseibacillus rhamnosus: 3 reactions and 1 gene.
The model file names no subsystems; reactions are grouped by the subsystem or pathway that their identifiers have in BiGG, VMH, KEGG or MetaCyc, so a group may be only a fragment of its pathway.

- H2O + NAD + Geranial <-> NADH + 2 H+ + Geranic acid in the cytosol. rxn07875 (EC 1.2.1.-, 1.2.1.86), encoded by 1380361_._3_._peg_._1836.
- H2O + NAD + (R)-(+)-Citronellal <-> NADH + 2 H+ + Citronellate in the cytosol. rxn07876 (EC 1.2.1.-), encoded by 1380361_._3_._peg_._1836.
- H2O + NAD + (S)-(-)-Citronellal <-> NADH + 2 H+ + Citronellate in the cytosol. rxn07885 (EC 1.2.1.-), encoded by 1380361_._3_._peg_._1836.

Subsystem: Geraniol degradation